SRR9222218.asm1 (Gibbons-Lab/2021_microbiome_course_data): Fructose and mannose metabolism
Organism: an organism or community that the file does not name
8 reactions and 9 genes.
The model file names no subsystems; reactions are grouped by the subsystem or pathway that their identifiers have in BiGG, VMH, KEGG or MetaCyc, so a group may be only a fragment of its pathway.

1. A6PAG
   ATP + D-Galactose => ADP + D-Galactose 6-phosphate + H+  (cytosol)
   Genes: k141_213_44

2. A6PAG2
   ATP + Beta D-Galactose => ADP + D-Galactose 6-phosphate + H+  (cytosol)
   Genes: k141_213_44

3. CD6P
   CTP + D-Fructose 6-phosphate => CDP + D-Fructose 1,6-bisphosphate + H+  (cytosol)
   Genes: k141_213_39 or k141_214_7

4. D Fructose 1 phosphate D glyceraldehyde 3 phosphate lyase (FBA2), EC 4.1.2.13
   D-Fructose 1-phosphate <=> Dihydroxyacetone phosphate + D-Glyceraldehyde  (cytosol)
   Genes: k141_146_8 or k141_183_33

5. ID6P
   D-Fructose 6-phosphate + ITP => D-Fructose 1,6-bisphosphate + H+ + IDP  (cytosol)
   Genes: k141_213_39 or k141_214_7

6. Mannose 1 phosphate guanylyltransferase (MAN1PT), EC 2.7.7.13
   GTP + H+ + D-Mannose 1-phosphate => GDP-D-mannose + Diphosphate  (cytosol)
   Genes: k141_140_33 or k141_9_21

7. D sorbitol dehydrogenase  D fructose producing (SBTD_D2), EC 1.1.1.14, 1.1.1.15
   NAD+ + D-Sorbitol => D-Fructose + H+ + NADH  (cytosol)
   Genes: k141_224_24 or k141_237_144

8. UTP:D-fructose-6-phosphate 1-phosphotransferase EC:2.7.1.11 (r0191)
   D-Fructose 6-phosphate + UTP => D-Fructose 1,6-bisphosphate + H+ + UDP  (cytosol)
   Genes: k141_213_39 or k141_214_7